One subsystem of AGORA2 Enterococcus faecalis D1, a genome-scale metabolic model of Enterococcus faecalis D1, version 2.01: 5 reactions and 6 genes.

- L-dopa + proton → Carbon dioxide + Dopamine in the cytosol. 3-Hydroxy-L-Tyrosine Carboxy-Lyase (EC 4.1.1.28), encoded by 1169247.3.505.peg. MetaNetX MNXR94896.
- Nicotinamide adenine dinucleotide + Prephenate → 3-(4-hydroxyphenyl)pyruvate + Carbon dioxide + Nicotinamide adenine dinucleotide - reduced in the cytosol. prephenate dehydrogenase (EC 1.3.1.12), encoded by 1169247.3.1419_15.peg. MetaNetX MNXR4402.
- 2-Oxoglutarate + L-tyrosine ⇌ 3-(4-hydroxyphenyl)pyruvate + L-glutamate in the cytosol. Tyrosine Transaminase (EC 2.6.1.1, 2.6.1.5, 2.6.1.57, 2.6.1.9), encoded by 1169247.3.160_21.peg or 1169247.3.1979_21.peg or 1169247.3.756_21.peg. KEGG R00734; MetaNetX MNXR105000.
- Nicotinamide adenine dinucleotide phosphate + Prephenate → 3-(4-hydroxyphenyl)pyruvate + Carbon dioxide + Nicotinamide adenine dinucleotide phosphate - reduced in the cytosol. PrephenateNADP+ oxidoreductase(decarboxylating) (EC 1.3.1.13), encoded by WU9_RS10580. MetaNetX MNXR4403.
- proton + L-tyrosine → Carbon dioxide + Tyramine in the cytosol. L-Tyrosine Carboxy-Lyase (EC 4.1.1.25, 4.1.1.28), encoded by 1169247.3.505.peg. KEGG R00736; MetaNetX MNXR104990.

Genes: 1169247.3.505.peg, 1169247.3.1419_15.peg, WU9_RS10580, 1169247.3.160_21.peg, 1169247.3.1979_21.peg, 1169247.3.756_21.peg

Subsystem: Tyrosine metabolism